Keratan sulfate biosynthesis in Homo sapiens
Subsystem of Generic genome-scale metabolic model of Homo sapiens (saracardoso/Metabolic_Models), a genome-scale metabolic model of Homo sapiens. It holds 59 reactions and 22 genes.

1. HMR_7335, EC 2.4.99.6
   CMP-N-acetylneuraminate + l2fn2m2masn → CMP + H+ + keratan sulfate I biosynthesis, precursor 1  (Golgi apparatus)
   Genes: ST3GAL4 or ST3GAL3

2. HMR_7336
   keratan sulfate I biosynthesis, precursor 1 + UDP-N-acetylglucosamine → H+ + keratan sulfate I biosynthesis, precursor 2 + UDP  (Golgi apparatus)
   Genes: B3GNT7 or B3GNT2 or B4GAT1 or QTGAL or B3GNT4 or B3GNT8 or B3GNT3

3. HMR_7337
   keratan sulfate I biosynthesis, precursor 2 + UDP-galactose → H+ + keratan sulfate I biosynthesis, precursor 3 + UDP  (Golgi apparatus)
   Genes: B4GALT1 or B4GALT2 or B4GALT5 or B4GALT3

4. HMR_7338
   keratan sulfate I biosynthesis, precursor 3 + UDP-N-acetylglucosamine → H+ + keratan sulfate I biosynthesis, precursor 4 + UDP  (Golgi apparatus)
   Genes: B3GNT7 or B3GNT2 or B4GAT1 or QTGAL or B3GNT4 or B3GNT8 or B3GNT3

5. HMR_7339, EC 2.8.2.-
   keratan sulfate I biosynthesis, precursor 4 + PAPS → H+ + keratan sulfate I biosynthesis, precursor 5 + PAP  (Golgi apparatus)
   Genes: CHST5 or CHST4 or CHST2 or CHST6

6. HMR_7340
   keratan sulfate I biosynthesis, precursor 5 + UDP-galactose → H+ + keratan sulfate I biosynthesis, precursor 6 + UDP  (Golgi apparatus)
   Genes: B4GALT1 or B4GALT2 or B4GALT5 or B4GALT3

7. HMR_7341
   keratan sulfate I biosynthesis, precursor 6 + UDP-N-acetylglucosamine → H+ + keratan sulfate I biosynthesis, precursor 7 + UDP  (Golgi apparatus)
   Genes: B3GNT7 or B3GNT2 or B4GAT1 or QTGAL or B3GNT4 or B3GNT8 or B3GNT3

8. HMR_7342, EC 2.8.2.-
   keratan sulfate I biosynthesis, precursor 7 + PAPS → H+ + keratan sulfate I biosynthesis, precursor 8 + PAP  (Golgi apparatus)
   Genes: CHST5 or CHST4 or CHST2 or CHST6

9. HMR_7343
   keratan sulfate I biosynthesis, precursor 8 + UDP-galactose → H+ + keratan sulfate I biosynthesis, precursor 9 + UDP  (Golgi apparatus)
   Genes: B4GALT1 or B4GALT2 or B4GALT5 or B4GALT3

10. HMR_7344
   keratan sulfate I biosynthesis, precursor 9 + UDP-N-acetylglucosamine → H+ + keratan sulfate I biosynthesis, precursor 10 + UDP  (Golgi apparatus)
   Genes: B3GNT7 or B3GNT2 or B4GAT1 or QTGAL or B3GNT4 or B3GNT8 or B3GNT3

11. HMR_7345, EC 2.8.2.-
   keratan sulfate I biosynthesis, precursor 10 + PAPS → H+ + keratan sulfate I biosynthesis, precursor 11 + PAP  (Golgi apparatus)
   Genes: CHST5 or CHST4 or CHST2 or CHST6

12. HMR_7346
   keratan sulfate I biosynthesis, precursor 11 + UDP-galactose → H+ + keratan sulfate I biosynthesis, precursor 12 + UDP  (Golgi apparatus)
   Genes: B4GALT1 or B4GALT2 or B4GALT5 or B4GALT3

13. HMR_7347
   keratan sulfate I biosynthesis, precursor 12 + UDP-N-acetylglucosamine → H+ + keratan sulfate I biosynthesis, precursor 13 + UDP  (Golgi apparatus)
   Genes: B3GNT7 or B3GNT2 or B4GAT1 or QTGAL or B3GNT4 or B3GNT8 or B3GNT3

14. HMR_7348, EC 2.8.2.-
   keratan sulfate I biosynthesis, precursor 13 + PAPS → H+ + keratan sulfate I biosynthesis, precursor 14 + PAP  (Golgi apparatus)
   Genes: CHST5 or CHST4 or CHST2 or CHST6

15. HMR_7349
   keratan sulfate I biosynthesis, precursor 14 + UDP-galactose → H+ + keratan sulfate I biosynthesis, precursor 15 + UDP  (Golgi apparatus)
   Genes: B4GALT1 or B4GALT2 or B4GALT5 or B4GALT3

16. HMR_7350
   keratan sulfate I biosynthesis, precursor 15 + UDP-N-acetylglucosamine → H+ + keratan sulfate I biosynthesis, precursor 16 + UDP  (Golgi apparatus)
   Genes: B3GNT7 or B3GNT2 or B4GAT1 or QTGAL or B3GNT4 or B3GNT8 or B3GNT3

17. HMR_7351, EC 2.8.2.-
   keratan sulfate I biosynthesis, precursor 16 + PAPS → H+ + keratan sulfate I biosynthesis, precursor 17 + PAP  (Golgi apparatus)
   Genes: CHST5 or CHST4 or CHST2 or CHST6

18. HMR_7352
   keratan sulfate I biosynthesis, precursor 17 + UDP-galactose → H+ + keratan sulfate I biosynthesis, precursor 18 + UDP  (Golgi apparatus)
   Genes: B4GALT1 or B4GALT2 or B4GALT5 or B4GALT3

19. HMR_7353
   keratan sulfate I biosynthesis, precursor 18 + UDP-N-acetylglucosamine → H+ + keratan sulfate I biosynthesis, precursor 19 + UDP  (Golgi apparatus)
   Genes: B3GNT7 or B3GNT2 or B4GAT1 or QTGAL or B3GNT4 or B3GNT8 or B3GNT3

20. HMR_7354, EC 2.8.2.-
   keratan sulfate I biosynthesis, precursor 19 + PAPS → H+ + keratan sulfate I biosynthesis, precursor 20 + PAP  (Golgi apparatus)
   Genes: CHST5 or CHST4 or CHST2 or CHST6

21. HMR_7355
   keratan sulfate I biosynthesis, precursor 20 + UDP-galactose → H+ + keratan sulfate I biosynthesis, precursor 21 + UDP  (Golgi apparatus)
   Genes: B4GALT1 or B4GALT2 or B4GALT5 or B4GALT3

22. HMR_7356
   keratan sulfate I biosynthesis, precursor 21 + UDP-N-acetylglucosamine → H+ + keratan sulfate I biosynthesis, precursor 22 + UDP  (Golgi apparatus)
   Genes: B3GNT7 or B3GNT2 or B4GAT1 or QTGAL or B3GNT4 or B3GNT8 or B3GNT3

23. HMR_7357, EC 2.8.2.-
   keratan sulfate I biosynthesis, precursor 22 + PAPS → H+ + keratan sulfate I biosynthesis, precursor 23 + PAP  (Golgi apparatus)
   Genes: CHST5 or CHST4 or CHST2 or CHST6

24. HMR_7358
   keratan sulfate I biosynthesis, precursor 23 + UDP-galactose → H+ + keratan sulfate I biosynthesis, precursor 24 + UDP  (Golgi apparatus)
   Genes: B4GALT1 or B4GALT2 or B4GALT5 or B4GALT3

25. HMR_7359
   keratan sulfate I biosynthesis, precursor 24 + UDP-N-acetylglucosamine → H+ + keratan sulfate I biosynthesis, precursor 25 + UDP  (Golgi apparatus)
   Genes: B3GNT7 or B3GNT2 or B4GAT1 or QTGAL or B3GNT4 or B3GNT8 or B3GNT3

26. HMR_7360, EC 2.8.2.-
   keratan sulfate I biosynthesis, precursor 25 + PAPS → H+ + keratan sulfate I biosynthesis, precursor 26 + PAP  (Golgi apparatus)
   Genes: CHST5 or CHST4 or CHST2 or CHST6

27. HMR_7361
   keratan sulfate I biosynthesis, precursor 26 + UDP-galactose → H+ + keratan sulfate I biosynthesis, precursor 27 + UDP  (Golgi apparatus)
   Genes: B4GALT1 or B4GALT2 or B4GALT5 or B4GALT3

28. HMR_7362
   keratan sulfate I biosynthesis, precursor 27 + UDP-N-acetylglucosamine → H+ + keratan sulfate I biosynthesis, precursor 28 + UDP  (Golgi apparatus)
   Genes: B3GNT7 or B3GNT2 or B4GAT1 or QTGAL or B3GNT4 or B3GNT8 or B3GNT3

29. HMR_7363, EC 2.8.2.-
   keratan sulfate I biosynthesis, precursor 28 + PAPS → H+ + keratan sulfate I biosynthesis, precursor 29 + PAP  (Golgi apparatus)
   Genes: CHST5 or CHST4 or CHST2 or CHST6

30. HMR_7364
   keratan sulfate I biosynthesis, precursor 29 + UDP-galactose → H+ + keratan sulfate I biosynthesis, precursor 30 + UDP  (Golgi apparatus)
   Genes: B4GALT1 or B4GALT2 or B4GALT5 or B4GALT3

31. HMR_7365
   keratan sulfate I biosynthesis, precursor 30 + UDP-N-acetylglucosamine → H+ + keratan sulfate I biosynthesis, precursor 31 + UDP  (Golgi apparatus)
   Genes: B3GNT7 or B3GNT2 or B4GAT1 or QTGAL or B3GNT4 or B3GNT8 or B3GNT3

32. HMR_7366, EC 2.8.2.-
   keratan sulfate I biosynthesis, precursor 31 + PAPS → H+ + keratan sulfate I biosynthesis, precursor 32 + PAP  (Golgi apparatus)
   Genes: CHST5 or CHST4 or CHST2 or CHST6

33. HMR_7367
   keratan sulfate I biosynthesis, precursor 32 + UDP-galactose → H+ + keratan sulfate I biosynthesis, precursor 33 + UDP  (Golgi apparatus)
   Genes: B4GALT1 or B4GALT2 or B4GALT5 or B4GALT3

34. HMR_7368
   keratan sulfate I biosynthesis, precursor 33 + UDP-N-acetylglucosamine → H+ + keratan sulfate I biosynthesis, precursor 34 + UDP  (Golgi apparatus)
   Genes: B3GNT7 or B3GNT2 or B4GAT1 or QTGAL or B3GNT4 or B3GNT8 or B3GNT3

35. HMR_7369, EC 2.8.2.-
   keratan sulfate I biosynthesis, precursor 34 + PAPS → H+ + keratan sulfate I biosynthesis, precursor 35 + PAP  (Golgi apparatus)
   Genes: CHST5 or CHST4 or CHST2 or CHST6

36. HMR_7370
   keratan sulfate I biosynthesis, precursor 35 + UDP-galactose → H+ + keratan sulfate I biosynthesis, precursor 36 + UDP  (Golgi apparatus)
   Genes: B4GALT1 or B4GALT2 or B4GALT5 or B4GALT3

37. HMR_7371, EC 2.8.2.17, 2.8.2.21
   keratan sulfate I biosynthesis, precursor 36 + PAPS → H+ + keratan sulfate I + PAP  (Golgi apparatus)
   Genes: CHST3 or CHST7 or CHST1

38. HMR_7442, EC 2.4.99.4
   CMP-N-acetylneuraminate + core 2 → CMP + H+ + keratan sulfate II biosynthesis, precursor 1  (Golgi apparatus)
   Genes: ST3GAL1 or ST3GAL4 or ST3GAL2

39. HMR_7443
   keratan sulfate II biosynthesis, precursor 1 + UDP-galactose → H+ + keratan sulfate II biosynthesis, precursor 2 + UDP  (Golgi apparatus)
   Genes: B4GALT1 or B4GALT2 or B4GALT5 or B4GALT3

40. HMR_7444
   keratan sulfate II biosynthesis, precursor 2 + UDP-N-acetylglucosamine → H+ + keratan sulfate II biosynthesis, precursor 3 + UDP  (Golgi apparatus)
   Genes: B3GNT7 or B3GNT2 or B4GAT1 or QTGAL or B3GNT4 or B3GNT8 or B3GNT3

41. HMR_7445
   keratan sulfate II biosynthesis, precursor 3 + UDP-galactose → H+ + keratan sulfate II biosynthesis, precursor 4 + UDP  (Golgi apparatus)
   Genes: B4GALT1 or B4GALT2 or B4GALT5 or B4GALT3

42. HMR_7446
   keratan sulfate II biosynthesis, precursor 4 + UDP-N-acetylglucosamine → H+ + keratan sulfate II biosynthesis, precursor 5 + UDP  (Golgi apparatus)
   Genes: B3GNT7 or B3GNT2 or B4GAT1 or QTGAL or B3GNT4 or B3GNT8 or B3GNT3

43. HMR_7447, EC 2.8.2.-
   keratan sulfate II biosynthesis, precursor 5 + PAPS → H+ + keratan sulfate II biosynthesis, precursor 6 + PAP  (Golgi apparatus)
   Genes: CHST5 or CHST4 or CHST2 or CHST6

44. HMR_7448
   keratan sulfate II biosynthesis, precursor 6 + UDP-galactose → H+ + keratan sulfate II biosynthesis, precursor 7 + UDP  (Golgi apparatus)
   Genes: B4GALT1 or B4GALT2 or B4GALT5 or B4GALT3

45. HMR_7449
   keratan sulfate II biosynthesis, precursor 7 + UDP-N-acetylglucosamine → H+ + keratan sulfate II biosynthesis, precursor 8 + UDP  (Golgi apparatus)
   Genes: B3GNT7 or B3GNT2 or B4GAT1 or QTGAL or B3GNT4 or B3GNT8 or B3GNT3

46. HMR_7450, EC 2.8.2.-
   keratan sulfate II biosynthesis, precursor 8 + PAPS → H+ + keratan sulfate II biosynthesis, precursor 9 + PAP  (Golgi apparatus)
   Genes: CHST5 or CHST4 or CHST2 or CHST6

47. HMR_7451
   keratan sulfate II biosynthesis, precursor 9 + UDP-galactose → H+ + keratan sulfate II biosynthesis, precursor 10 + UDP  (Golgi apparatus)
   Genes: B4GALT1 or B4GALT2 or B4GALT5 or B4GALT3

48. HMR_7452, EC 2.8.2.17, 2.8.2.21
   keratan sulfate II biosynthesis, precursor 10 + PAPS → H+ + keratan sulfate II (core 2-linked) + PAP  (Golgi apparatus)
   Genes: CHST3 or CHST7 or CHST1

49. HMR_7471
   core 4 + 2 UDP-galactose → 2 H+ + keratan sulfate II (core 4-linked), biosynthesis, precursor 1 + 2 UDP  (Golgi apparatus)
   Genes: B4GALT1 or B4GALT2 or B4GALT5 or B4GALT3

50. HMR_7472, EC 2.4.99.4
   CMP-N-acetylneuraminate + keratan sulfate II (core 4-linked), biosynthesis, precursor 1 → CMP + H+ + keratan sulfate II (core 4-linked), biosynthesis, precursor 2  (Golgi apparatus)
   Genes: ST3GAL1 or ST3GAL4 or ST3GAL2

51. HMR_7473
   keratan sulfate II (core 4-linked), biosynthesis, precursor 2 + UDP-N-acetylglucosamine → H+ + keratan sulfate II (core 4-linked), biosynthesis, precursor 3 + UDP  (Golgi apparatus)
   Genes: B3GNT7 or B3GNT2 or B4GAT1 or QTGAL or B3GNT4 or B3GNT8 or B3GNT3

52. HMR_7474
   keratan sulfate II (core 4-linked), biosynthesis, precursor 3 + UDP-galactose → H+ + keratan sulfate II (core 4-linked), biosynthesis, precursor 4 + UDP  (Golgi apparatus)
   Genes: B4GALT1 or B4GALT2 or B4GALT5 or B4GALT3

53. HMR_7475
   keratan sulfate II (core 4-linked), biosynthesis, precursor 4 + UDP-N-acetylglucosamine → H+ + keratan sulfate II (core 4-linked), biosynthesis, precursor 5 + UDP  (Golgi apparatus)
   Genes: B3GNT7 or B3GNT2 or B4GAT1 or QTGAL or B3GNT4 or B3GNT8 or B3GNT3

54. HMR_7476, EC 2.8.2.-
   keratan sulfate II (core 4-linked), biosynthesis, precursor 5 + PAPS → H+ + keratan sulfate II (core 4-linked), biosynthesis, precursor 6 + PAP  (Golgi apparatus)
   Genes: CHST5 or CHST4 or CHST2 or CHST6

55. HMR_7477
   keratan sulfate II (core 4-linked), biosynthesis, precursor 6 + UDP-galactose → H+ + keratan sulfate II (core 4-linked), biosynthesis, precursor 7 + UDP  (Golgi apparatus)
   Genes: B4GALT1 or B4GALT2 or B4GALT5 or B4GALT3

56. HMR_7478
   keratan sulfate II (core 4-linked), biosynthesis, precursor 7 + UDP-N-acetylglucosamine → H+ + keratan sulfate II (core 4-linked), biosynthesis, precursor 8 + UDP  (Golgi apparatus)
   Genes: B3GNT7 or B3GNT2 or B4GAT1 or QTGAL or B3GNT4 or B3GNT8 or B3GNT3

57. HMR_7479, EC 2.8.2.-
   keratan sulfate II (core 4-linked), biosynthesis, precursor 8 + PAPS → H+ + keratan sulfate II (core 4-linked), biosynthesis, precursor 9 + PAP  (Golgi apparatus)
   Genes: CHST5 or CHST4 or CHST2 or CHST6

58. HMR_7480
   keratan sulfate II (core 4-linked), biosynthesis, precursor 9 + UDP-galactose → H+ + keratan sulfate II (core 4-linked), biosynthesis, precursor 10 + UDP  (Golgi apparatus)
   Genes: B4GALT1 or B4GALT2 or B4GALT5 or B4GALT3

59. HMR_7481, EC 2.8.2.17, 2.8.2.21
   keratan sulfate II (core 4-linked), biosynthesis, precursor 10 + PAPS → H+ + keratan sulfate II (core 4-linked) + PAP  (Golgi apparatus)
   Genes: CHST3 or CHST7 or CHST1

Genes: ST3GAL4, ST3GAL3, B3GNT7, B3GNT2, B4GAT1, QTGAL, B3GNT4, B3GNT8, B3GNT3, B4GALT1, B4GALT2, B4GALT5, B4GALT3, CHST5, CHST4, CHST2, CHST6, CHST3, CHST7, CHST1, ST3GAL1, ST3GAL2